One subsystem of AGORA2 Staphylococcus aureus M0280, a genome-scale metabolic model of Staphylococcus aureus M0280, version 2.01: 10 reactions and 8 genes.

reaction | equation | compartment | EC | gene rule | PMID
NAD Kinase | ATP + Nicotinamide adenine dinucleotide => ADP + proton + Nicotinamide adenine dinucleotide phosphate | cytosol | 2.7.1.23 | UGO_RS04815 | -
NAD kinase (dTTP) | dTTP + Nicotinamide adenine dinucleotide => dTDP + proton + Nicotinamide adenine dinucleotide phosphate | cytosol | 2.7.1.23 | UGO_RS04815 | -
Purine-Nucleoside Phosphorylase | hydrogenphosphate + N-Ribosylnicotinamide <=> proton + Nicotinamide + alpha-D-Ribose 1-phosphate | cytosol | 2.4.2.-, 2.4.2.1 | UGO_RS14570 or UGO_RS11125 | -
nicotinamidase | Water + Nicotinamide => Nicotinate + Ammonium | cytosol | 3.5.1.19 | UGO_RS10130 | -
NAPRTase | proton + Nicotinate + 5-Phospho-alpha-D-ribose 1-diphosphate => Nicotinate D-ribonucleotide + Diphosphate | cytosol | 2.4.2.11 | UGO_RS09935 | -
Nicotinate-Nucleotide Adenylyltransferase | ATP + proton + Nicotinate D-ribonucleotide => Deamino-NAD+ + Diphosphate | cytosol | 2.7.7.1, 2.7.7.18 | 1158520.3.819_4.peg | -
NAD synthase (nh3) | ATP + Deamino-NAD+ + Ammonium => AMP + proton + Nicotinamide adenine dinucleotide + Diphosphate | cytosol | 6.3.1.5, 6.3.5.1 | 1158520.3.1134.peg | -
Nicotinate-nucleotide dimethylbenzimidazole phosphoribosyltransferase | 5,6-Dimethylbenzimidazole + Nicotinate D-ribonucleotide => N1-(5-Phospho-alpha-D-ribosyl)-5,6-dimethylbenzimidazole + proton + Nicotinate | cytosol | 2.4.2.21 | - | -
nucleotide phosphatase | proton + Nicotinate + alpha-D-Ribose 1-phosphate <=> Nicotinate D-ribonucleoside + hydrogenphosphate | cytosol | 2.4.2.1 | UGO_RS14570 or UGO_RS11125 | -
Nicotinate D-Ribonucleotide Phosphohydrolase | Water + Nicotinate D-ribonucleotide => Nicotinate D-ribonucleoside + hydrogenphosphate | cytosol | 3.1.3.-, 3.1.3.5 | UGO_RS14065 | -

Subsystem: NAD metabolism